Bacteroidales_Bacterium_REF_RAST.mdl (vicru93/Community-scale-metabolic-modelling-in-AD): Methane metabolism
Organism: Bacteroidales bacterium
5 reactions and 8 genes.
The model file names no subsystems; reactions are grouped by the subsystem or pathway that their identifiers have in BiGG, VMH, KEGG or MetaCyc, so a group may be only a fragment of its pathway.

reaction | equation | compartment | EC | gene rule | PMID
Coenzyme B:coenzyme M:methanophenazine oxidoreductase | H+ + CoM-S-S-CoB + Dihydromethanophenazine <-> CoM + HTP + Methanophenazine | cytosol | 1.8.98.1 | (Bacteroidales_Bacterium_REF_RAST.CDS.1474 and Bacteroidales_Bacterium_REF_RAST.CDS.1474_mRNA) or (Bacteroidales_Bacterium_REF_RAST.CDS.645_mRNA and Bacteroidales_Bacterium_REF_RAST.CDS.645) | -
S-(hydroxymethyl)glutathione synthase | GSH + Formaldehyde <-> S-(Hydroxymethyl)glutathione | cytosol | 4.4.1.22 | - | -
ATP:D-fructose-6-phosphate 1-phosphotransferase | ATP + D-fructose-6-phosphate -> ADP + H+ + D-fructose-1,6-bisphosphate | cytosol | 2.7.1.11 | Bacteroidales_Bacterium_REF_RAST.CDS.1888_mRNA and Bacteroidales_Bacterium_REF_RAST.CDS.1888 | -
D-fructose-1,6-bisphosphate D-glyceraldehyde-3-phosphate-lyase (glycerone-phosphate-forming) | D-fructose-1,6-bisphosphate <-> Glycerone-phosphate + Glyceraldehyde3-phosphate | cytosol | 4.1.2.13 | Bacteroidales_Bacterium_REF_RAST.CDS.1746_mRNA and Bacteroidales_Bacterium_REF_RAST.CDS.1746 | -
D-Fructose-1,6-bisphosphate 1-phosphohydrolase | H2O + D-fructose-1,6-bisphosphate -> Phosphate + D-fructose-6-phosphate | cytosol | 3.1.3.11 | - | -

Genes: Bacteroidales_Bacterium_REF_RAST.CDS.1888_mRNA, Bacteroidales_Bacterium_REF_RAST.CDS.1888, Bacteroidales_Bacterium_REF_RAST.CDS.1746_mRNA, Bacteroidales_Bacterium_REF_RAST.CDS.1746, Bacteroidales_Bacterium_REF_RAST.CDS.1474, Bacteroidales_Bacterium_REF_RAST.CDS.1474_mRNA, Bacteroidales_Bacterium_REF_RAST.CDS.645_mRNA, Bacteroidales_Bacterium_REF_RAST.CDS.645